Porphyrin and chlorophyll metabolism in an organism or community that the file does not name
Subsystem of model_Cparapsilosis_Clean (Jeong-Ih-Shin/polymicrobial-otitis-gem), a genome-scale metabolic model of an organism or community that the file does not name. It holds 16 reactions and 14 genes.

1. Cytochrome c <=> Apocytochrome c + Heme, EC 4.4.1.17
   C00524_Cytochrome c ⇌ C00032_Heme + C02248_Apocytochrome c  (cytoplasmic)
   Genes: CPAR2_303860 or CPAR2_400610

2. Protoporphyrin + Fe2+ <=> Heme + 2 H+, EC 4.99.1.1
   C14818_Fe2+ + C02191_Protoporphyrin ⇌ C00032_Heme + 2 C00080_H+  (cytoplasmic)
   Genes: CPAR2_406320

3. Precorrin 2 + NAD+ <=> Sirohydrochlorin + NADH + H+, EC 1.3.1.76
   C00003_NAD+ + C02463_Precorrin 2 ⇌ C05778_Sirohydrochlorin + C00004_NADH + C00080_H+  (cytoplasmic)
   Genes: CPAR2_808950 or CPAR2_210690

4. Oxygen + 4 Fe2+ + 4 H+ => 4 Fe3+ + 2 H2O, EC 1.16.3.1
   C00007_Oxygen + 4 C14818_Fe2+ + 4 C00080_H+ → 4 C14819_Fe3+ + 2 C00001  (cytoplasmic)
   Genes: CPAR2_302320

5. Coproporphyrinogen III + Oxygen <=> Protoporphyrinogen IX + 2 CO2 + 2 H2O, EC 1.3.3.3
   C00007_Oxygen + C03263_Coproporphyrinogen III ⇌ C01079_Protoporphyrinogen IX + 2 C00011 + 2 C00001  (cytoplasmic)
   Genes: CPAR2_103450

6. 4 Porphobilinogen + H2O => Hydroxymethylbilane + 4 Ammonia, EC 2.5.1.61
   4 C00931_Porphobilinogen + C00001 → 4 C00014_Ammonia + C01024_Hydroxymethylbilane  (cytoplasmic)
   Genes: CPAR2_404580

7. Hydroxymethylbilane <=> Uroporphyrinogen III + H2O, EC 4.2.1.75
   C01024_Hydroxymethylbilane ⇌ C01051_Uroporphyrinogen III + C00001  (cytoplasmic)
   Genes: CPAR2_405820

8. Uroporphyrinogen III <=> Coproporphyrinogen III + 4 CO2, EC 4.1.1.37
   C01051_Uroporphyrinogen III ⇌ C03263_Coproporphyrinogen III + 4 C00011  (cytoplasmic)
   Genes: CPAR2_404040

9. Uroporphyrinogen I <=> Coproporphyrinogen I + 4 CO2, EC 4.1.1.37
   C05766_Uroporphyrinogen I ⇌ C05768_Coproporphyrinogen I + 4 C00011  (cytoplasmic)
   Genes: CPAR2_404040

10. 2 S-Adenosyl-L-methionine + Uroporphyrinogen III <=> 2 S-Adenosyl-L-homocysteine + Precorrin 2, EC 2.1.1.107
   C01051_Uroporphyrinogen III + 2 C00019_S-Adenosyl-L-methionine ⇌ C02463_Precorrin 2 + 2 C00021_S-Adenosyl-L-homocysteine  (cytoplasmic)
   Genes: CPAR2_210690

11. 3 Oxygen + Protoporphyrinogen IX <=> 3 Hydrogen peroxide + Protoporphyrin, EC 1.3.3.4
   C01079_Protoporphyrinogen IX + 3 C00007_Oxygen ⇌ 3 C00027_Hydrogen peroxide + C02191_Protoporphyrin  (cytoplasmic)
   Genes: CPAR2_804760

12. Siroheme + 2 H+ <=> Fe2+ + Sirohydrochlorin, EC 4.99.1.4
   C00748_Siroheme + 2 C00080_H+ ⇌ C05778_Sirohydrochlorin + C14818_Fe2+  (cytoplasmic)
   Genes: CPAR2_210690 or CPAR2_808950

13. tRNA(Glu) + L-Glutamate + ATP => L-Glutamyl-tRNA(Glu) + Diphosphate + AMP, EC 6.1.1.24
   C01641_tRNA(Glu) + C00002_ATP + C00025_L-Glutamate → C00020_AMP + C00080_H+ + C00013_Diphosphate + C02987_L-Glutamyl-tRNA(Glu)  (cytoplasmic)

14. Glycine + Succinyl-CoA => CO2 + CoA + 5-Aminolevulinate, EC 2.3.1.37
   C00091_Succinyl-CoA + C00037_Glycine → C00010_CoA + C00430_5-Aminolevulinate + C00011  (cytoplasmic)
   Genes: CPAR2_801090

15. 2 5-Aminolevulinate => Porphobilinogen + 2 H2O, EC 4.2.1.24
   2 C00430_5-Aminolevulinate → C00931_Porphobilinogen + 2 C00001  (cytoplasmic)
   Genes: CPAR2_211770 or CPAR2_211790

16. 2 S-Adenosyl-L-methionine + Uroporphyrinogen III <=> 2 S-Adenosyl-L-homocysteine + Precorrin 2, EC 2.1.1.107
   C01051_Uroporphyrinogen III + 2 C00019_S-Adenosyl-L-methionine ⇌ 2 C00021_S-Adenosyl-L-homocysteine + C02463_Precorrin 2  (mitochondria)
   Genes: CPAR2_210690

Genes: CPAR2_303860, CPAR2_400610, CPAR2_404040, CPAR2_804760, CPAR2_103450, CPAR2_801090, CPAR2_210690, CPAR2_404580, CPAR2_211770, CPAR2_211790, CPAR2_406320, CPAR2_405820, CPAR2_808950, CPAR2_302320